Transport [c, lp] in Saccharomyces cerevisiae S288C
Subsystem of The Consensus Genome-Scale Metabolic Model of Yeast (hongzhonglu/digital_cell_course), a genome-scale metabolic model of Saccharomyces cerevisiae S288C. It holds 34 reactions.

- ergosterol [cytoplasm] <=> ergosterol [lipid particle]. ergosterol transport, no gene assigned. MetaNetX MNXR97950.
- H+ [cytoplasm] <=> H+ [lipid particle]. H+ diffusion, no gene assigned. MetaNetX MNXR100765.
- CoA [cytoplasm] <=> CoA [lipid particle]. coenzyme A: cytoplasm to LP, no gene assigned. PMID 22672422. KEGG R00197; MetaNetX MNXR138960. MetaNetX ID curated (PR #220)
- palmitate [cytoplasm] <=> palmitate [lipid particle]. hexadecanoate (n-C16:0) transport, cytoplasm-lipid particle, no gene assigned. MetaNetX MNXR99101.
- palmitoleate [cytoplasm] <=> palmitoleate [lipid particle]. hexadecenoate (n-C16:1) transport, cytoplasm-lipid particle, no gene assigned.
- stearate [cytoplasm] <=> stearate [lipid particle]. octadecanoate (n-C18:0) transport, cytoplasm-lipid particle, no gene assigned. MetaNetX MNXR99109.
- oleate [cytoplasm] <=> oleate [lipid particle]. octadecenoate (n-C18:1) transport, cytoplasm-lipid particle, no gene assigned. MetaNetX MNXR99110.
- lauroyl-CoA [cytoplasm] <=> lauroyl-CoA [lipid particle]. lauroyl-CoA transport, cytoplasm-lipid particle, no gene assigned.
- myristoyl-CoA [cytoplasm] <=> myristoyl-CoA [lipid particle]. myristoyl-CoA transport, cytoplasm-lipid particle, no gene assigned.
- palmitoyl-CoA [cytoplasm] <=> palmitoyl-CoA [lipid particle]. palmitoyl-CoA transport, cytoplasm-lipid particle, no gene assigned. MetaNetX MNXR103046.
- palmitoleoyl-CoA(4-) [cytoplasm] <=> palmitoleoyl-CoA(4-) [lipid particle]. palmitoleoyl-CoA transport, cytoplasm-lipid particle, no gene assigned.
- stearoyl-CoA [cytoplasm] <=> stearoyl-CoA [lipid particle]. stearoyl-CoA transport, cytoplasm-lipid particle, no gene assigned. MetaNetX MNXR104598.
- oleoyl-CoA [cytoplasm] <=> oleoyl-CoA [lipid particle]. oleoyl-CoA transport, cytoplasm-lipid particle, no gene assigned. MetaNetX MNXR128426.
- glycerol 3-phosphate [cytoplasm] <=> glycerol 3-phosphate [lipid particle]. glycerol 3-phosphate transport, cytoplasm-lipid particle, no gene assigned. MetaNetX MNXR100308.
- dihydroxyacetone phosphate [cytoplasm] <=> dihydroxyacetone phosphate [lipid particle]. dihydroxyacetone phosphate transport, cytoplasm-lipid particle, no gene assigned. MetaNetX MNXR97366.
- NADPH [cytoplasm] <=> NADPH [lipid particle]. NADPH transport, cytoplasm-lipid particle, no gene assigned. MetaNetX MNXR101894.
- NADP(+) [cytoplasm] <=> NADP(+) [lipid particle]. NADP(+) transport, cytoplasm-lipid particle, no gene assigned. MetaNetX MNXR101896.
- ATP [cytoplasm] <=> ATP [lipid particle]. ATP transport, cytoplasm-lipid particle, no gene assigned. MetaNetX MNXR96140.
- AMP [cytoplasm] <=> AMP [lipid particle]. AMP transport, cytoplasm-lipid particle, no gene assigned. MetaNetX MNXR95830.
- diphosphate [cytoplasm] <=> diphosphate [lipid particle]. diphosphate transport, cytoplasm-lipid particle, no gene assigned. MetaNetX MNXR103112.
- diglyceride (1-16:0, 2-16:1) [cytoplasm] <=> diglyceride (1-16:0, 2-16:1) [lipid particle]. diglyceride (1-16:0, 2-16:1) transport, cytoplasm-lipid particle, no gene assigned.
- diglyceride (1-16:1, 2-16:1) [cytoplasm] <=> diglyceride (1-16:1, 2-16:1) [lipid particle]. diglyceride (1-16:1, 2-16:1) transport, cytoplasm-lipid particle, no gene assigned.
- diglyceride (1-18:0, 2-16:1) [cytoplasm] <=> diglyceride (1-18:0, 2-16:1) [lipid particle]. diglyceride (1-18:0, 2-16:1) transport, cytoplasm-lipid particle, no gene assigned.
- diglyceride (1-18:1, 2-16:1) [cytoplasm] <=> diglyceride (1-18:1, 2-16:1) [lipid particle]. diglyceride (1-18:1, 2-16:1) transport, cytoplasm-lipid particle, no gene assigned.
- diglyceride (1-16:0, 2-18:1) [cytoplasm] <=> diglyceride (1-16:0, 2-18:1) [lipid particle]. diglyceride (1-16:0, 2-18:1) transport, cytoplasm-lipid particle, no gene assigned.
- diglyceride (1-16:1, 2-18:1) [cytoplasm] <=> diglyceride (1-16:1, 2-18:1) [lipid particle]. diglyceride (1-16:1, 2-18:1) transport, cytoplasm-lipid particle, no gene assigned.
- diglyceride (1-18:0, 2-18:1) [cytoplasm] <=> diglyceride (1-18:0, 2-18:1) [lipid particle]. diglyceride (1-18:0, 2-18:1) transport, cytoplasm-lipid particle, no gene assigned.
- diglyceride (1-18:1, 2-18:1) [cytoplasm] <=> diglyceride (1-18:1, 2-18:1) [lipid particle]. diglyceride (1-18:1, 2-18:1) transport, cytoplasm-lipid particle, no gene assigned.
- H2O [cytoplasm] <=> H2O [lipid particle]. H2O transport, cytoplasm-lipid particle, no gene assigned. MetaNetX MNXR98641.
- glycerol [lipid particle] <=> glycerol [cytoplasm]. glycerol transport, lipid particle-cytoplasm, no gene assigned. MetaNetX MNXR100343.
- docosanoyl-CoA [lipid particle] <=> docosanoyl-CoA [cytoplasm]. docosanoyl-CoA transport, lipid particle-cytoplasm, no gene assigned.
- tetracosanoyl-CoA [lipid particle] <=> tetracosanoyl-CoA [cytoplasm]. tetracosanoyl-CoA transport, lipid particle-cytoplasm, no gene assigned. MetaNetX MNXR137463.
- hexacosanoyl-CoA [lipid particle] <=> hexacosanoyl-CoA [cytoplasm]. hexacosanoyl-CoA transport, lipid particle-cytoplasm, no gene assigned. MetaNetX MNXR124347.
- farnesyl diphosphate [cytoplasm] <=> farnesyl diphosphate [lipid particle]. farnesyl diphosphate transport, no gene assigned. MetaNetX MNXR99646. added after Gapfilling (PR #185); seed:rxn13290; unknown transporter